ecModel_batch (SysBioChalmers/EnzymeConstrained_humanModels): Purine metabolism (part 2 of 3)
Organism: Homo sapiens
621 reactions and 146 genes.

212. (No10)
   2.8607e-07 prot_Q9NPB1 [extracellular] + pmet_HMR_4705 [cytosol] => Pi [cytosol] + xanthosine [cytosol]
   Genes: NT5M

213. (No2)
   pmet_HMR_4040 [cytosol] + 0.00023148 prot_P12268 [extracellular] => H+ [cytosol] + NADH [cytosol] + xanthosine-5-phosphate [cytosol]
   Genes: IMPDH2

214. (No2)
   pmet_HMR_4419 [cytosol] + 0.00028011 prot_P36959 [extracellular] => IMP [cytosol] + NADP+ [cytosol] + NH3 [cytosol]
   Genes: GMPR

215. (reversible) (No2)
   0.00031211 prot_P00491 [extracellular] + pmet_HMR_4709_REV [cytosol] => 2-deoxy-D-ribose-1-phosphate [cytosol] + hypoxanthine [cytosol]
   Genes: PNP

216. (No2)
   1.5432e-06 prot_P00813 [extracellular] + pmet_HMR_4694 [cytosol] => deoxyinosine [cytosol] + NH3 [cytosol]
   Genes: ADA

217. (reversible) (arm)
   deoxyadenosine + Pi => pmet_HMR_4695_REV  (cytosol)
   Genes: TYMP or PNP

218. (reversible) (No1)
   3.3875e-05 prot_P19971 [extracellular] + pmet_HMR_4695_REV [cytosol] => 2-deoxy-D-ribose-1-phosphate [cytosol] + adenine [cytosol]
   Genes: TYMP

219. HMR_9797
   adenine + H2O => hypoxanthine + NH3  (cytosol)

220. (reversible) (No2)
   2.5253e-06 prot_P00491 [extracellular] + pmet_HMR_4695_REV [cytosol] => 2-deoxy-D-ribose-1-phosphate [cytosol] + adenine [cytosol]
   Genes: PNP

221. (No2)
   2.5253e-06 prot_P00491 [extracellular] + pmet_HMR_4695 [cytosol] => deoxyadenosine [cytosol] + Pi [cytosol]
   Genes: PNP

222. (reversible) (No2)
   2.5253e-06 prot_P00491 [extracellular] + pmet_HMR_4603_REV [cytosol] => 2-deoxy-D-ribose-1-phosphate [cytosol] + guanine [cytosol]
   Genes: PNP

223. (No2)
   9.6117e-07 prot_P49902 [extracellular] + pmet_HMR_4602 [cytosol] => deoxyguanosine [cytosol] + Pi [cytosol]
   Genes: NT5C2

224. (No3)
   9.6117e-07 prot_Q9BXI3 [extracellular] + pmet_HMR_4602 [cytosol] => deoxyguanosine [cytosol] + Pi [cytosol]
   Genes: NT5C1A

225. (No4)
   9.6117e-07 prot_Q9H0P0 [extracellular] + pmet_HMR_4602 [cytosol] => deoxyguanosine [cytosol] + Pi [cytosol]
   Genes: NT5C3A

226. (No5)
   2.8607e-07 prot_Q8TCD5 [extracellular] + pmet_HMR_4602 [cytosol] => deoxyguanosine [cytosol] + Pi [cytosol]
   Genes: NT5C

227. (No6)
   9.6117e-07 prot_P21589 [extracellular] + pmet_HMR_4602 [cytosol] => deoxyguanosine [cytosol] + Pi [cytosol]
   Genes: NT5E

228. (No7)
   9.6117e-07 prot_Q969T7 [extracellular] + pmet_HMR_4602 [cytosol] => deoxyguanosine [cytosol] + Pi [cytosol]
   Genes: NT5C3B

229. (No8)
   2.8607e-07 prot_Q9NYW8 [extracellular] + pmet_HMR_4602 [cytosol] => deoxyguanosine [cytosol] + Pi [cytosol]
   Genes: RBAK

230. (No9)
   9.6117e-07 prot_Q96P26 [extracellular] + pmet_HMR_4602 [cytosol] => deoxyguanosine [cytosol] + Pi [cytosol]
   Genes: NT5C1B

231. (No10)
   2.8607e-07 prot_Q9NPB1 [extracellular] + pmet_HMR_4602 [cytosol] => deoxyguanosine [cytosol] + Pi [cytosol]
   Genes: NT5M

232. (No2)
   1.9841e-07 prot_O00746 [extracellular] + pmet_HMR_4570 [cytosol] => ATP [cytosol] + dGDP [cytosol]
   Genes: NME4

233. (No3)
   1.9841e-07 prot_P56597 [extracellular] + pmet_HMR_4570 [cytosol] => ATP [cytosol] + dGDP [cytosol]
   Genes: NME5

234. (No4)
   1.9841e-07 prot_Q9Y5B8 [extracellular] + pmet_HMR_4570 [cytosol] => ATP [cytosol] + dGDP [cytosol]
   Genes: NME7

235. (No5)
   1.9841e-07 prot_O75414 [extracellular] + pmet_HMR_4570 [cytosol] => ATP [cytosol] + dGDP [cytosol]
   Genes: NME6

236. (No6)
   1.9841e-07 prot_P15531 [extracellular] + pmet_HMR_4570 [cytosol] => ATP [cytosol] + dGDP [cytosol]
   Genes: NME1

237. (No7)
   1.9841e-07 prot_P22392 [extracellular] + pmet_HMR_4570 [cytosol] => ATP [cytosol] + dGDP [cytosol]
   Genes: NME2

238. (No2)
   2.3501e-07 prot_P30613 [extracellular] + pmet_HMR_4573 [cytosol] => dGTP [cytosol] + pyruvate [cytosol]
   Genes: PKLR

239. (arm)
   adenosine + ATP => pmet_HMR_4012  (cytosol)
   Genes: ADK or DCK

240. (No1)
   pmet_HMR_4012 [cytosol] + 0.00055556 prot_P55263 [extracellular] => ADP [cytosol] + AMP [cytosol] + H+ [cytosol]
   Genes: ADK

241. (No2)
   pmet_HMR_4012 [cytosol] + 0.00069444 prot_P27707 [extracellular] => ADP [cytosol] + AMP [cytosol] + H+ [cytosol]
   Genes: DCK

242. (arm)
   adenosine + H2O => pmet_HMR_4481  (cytosol)
   Genes: ADA2 or ADA

243. (No1)
   pmet_HMR_4481 [cytosol] + 1.5432e-06 prot_Q9NZK5 [extracellular] => inosine [cytosol] + NH3 [cytosol]
   Genes: ADA2

244. (No2)
   pmet_HMR_4481 [cytosol] + 1.5432e-06 prot_P00813 [extracellular] => inosine [cytosol] + NH3 [cytosol]
   Genes: ADA

245. (No2)
   pmet_HMR_4010 [cytosol] + 9.6117e-07 prot_P49902 [extracellular] => adenosine [cytosol] + Pi [cytosol]
   Genes: NT5C2

246. (No3)
   pmet_HMR_4010 [cytosol] + 9.6117e-07 prot_Q9BXI3 [extracellular] => adenosine [cytosol] + Pi [cytosol]
   Genes: NT5C1A

247. (No4)
   pmet_HMR_4010 [cytosol] + 9.6117e-07 prot_Q9H0P0 [extracellular] => adenosine [cytosol] + Pi [cytosol]
   Genes: NT5C3A

248. (No5)
   pmet_HMR_4010 [cytosol] + 5.5556e-06 prot_Q8TCD5 [extracellular] => adenosine [cytosol] + Pi [cytosol]
   Genes: NT5C

249. (No6)
   pmet_HMR_4010 [cytosol] + 9.6117e-07 prot_P21589 [extracellular] => adenosine [cytosol] + Pi [cytosol]
   Genes: NT5E

250. (No7)
   pmet_HMR_4010 [cytosol] + 9.6117e-07 prot_Q969T7 [extracellular] => adenosine [cytosol] + Pi [cytosol]
   Genes: NT5C3B

251. (No8)
   pmet_HMR_4010 [cytosol] + 5.5556e-06 prot_Q9NYW8 [extracellular] => adenosine [cytosol] + Pi [cytosol]
   Genes: RBAK

252. (No9)
   pmet_HMR_4010 [cytosol] + 9.6117e-07 prot_Q96P26 [extracellular] => adenosine [cytosol] + Pi [cytosol]
   Genes: NT5C1B

253. (No10)
   pmet_HMR_4010 [cytosol] + 5.5556e-06 prot_Q9NPB1 [extracellular] => adenosine [cytosol] + Pi [cytosol]
   Genes: NT5M

254. (arm)
   AMP + H2O => pmet_HMR_4081  (extracellular)
   Genes: ACP3 or NT5C2 or NT5C1A or NT5C3A or NT5C or NT5E or NT5C3B or RBAK or NT5C1B or NT5M or NT5C1B-RDH14

255. (No1)
   5.5556e-06 prot_P15309 + pmet_HMR_4081 => adenosine + Pi  (extracellular)
   Genes: ACP3

256. (arm)
   adenosine + H2O => pmet_HMR_4482  (extracellular)
   Genes: ADA2 or ADA

257. (No1)
   1.5432e-06 prot_Q9NZK5 + pmet_HMR_4482 => inosine + NH3  (extracellular)
   Genes: ADA2

258. (No2)
   1.5432e-06 prot_P00813 + pmet_HMR_4482 => inosine + NH3  (extracellular)
   Genes: ADA

259. (No2)
   9.6117e-07 prot_P49902 + pmet_HMR_4081 => adenosine + Pi  (extracellular)
   Genes: NT5C2

260. (No3)
   9.6117e-07 prot_Q9BXI3 + pmet_HMR_4081 => adenosine + Pi  (extracellular)
   Genes: NT5C1A

261. (No4)
   9.6117e-07 prot_Q9H0P0 + pmet_HMR_4081 => adenosine + Pi  (extracellular)
   Genes: NT5C3A

262. (No5)
   5.5556e-06 prot_Q8TCD5 + pmet_HMR_4081 => adenosine + Pi  (extracellular)
   Genes: NT5C

263. (No6)
   9.6117e-07 prot_P21589 + pmet_HMR_4081 => adenosine + Pi  (extracellular)
   Genes: NT5E

264. (No7)
   9.6117e-07 prot_Q969T7 + pmet_HMR_4081 => adenosine + Pi  (extracellular)
   Genes: NT5C3B

265. (No8)
   5.5556e-06 prot_Q9NYW8 + pmet_HMR_4081 => adenosine + Pi  (extracellular)
   Genes: RBAK

266. (No9)
   9.6117e-07 prot_Q96P26 + pmet_HMR_4081 => adenosine + Pi  (extracellular)
   Genes: NT5C1B

267. (No10)
   5.5556e-06 prot_Q9NPB1 + pmet_HMR_4081 => adenosine + Pi  (extracellular)
   Genes: NT5M

268. (arm)
   AMP + H2O => pmet_HMR_4082  (mitochondria)
   Genes: ACP3 or NT5C2 or NT5C1A or NT5C3A or NT5C or NT5E or NT5C3B or RBAK or NT5C1B or NT5M or NT5C1B-RDH14

269. (No1)
   5.5556e-06 prot_P15309 [extracellular] + pmet_HMR_4082 [mitochondria] => adenosine [mitochondria] + Pi [mitochondria]
   Genes: ACP3

270. (No2)
   9.6117e-07 prot_P49902 [extracellular] + pmet_HMR_4082 [mitochondria] => adenosine [mitochondria] + Pi [mitochondria]
   Genes: NT5C2

271. (No3)
   9.6117e-07 prot_Q9BXI3 [extracellular] + pmet_HMR_4082 [mitochondria] => adenosine [mitochondria] + Pi [mitochondria]
   Genes: NT5C1A

272. (No4)
   9.6117e-07 prot_Q9H0P0 [extracellular] + pmet_HMR_4082 [mitochondria] => adenosine [mitochondria] + Pi [mitochondria]
   Genes: NT5C3A

273. (No5)
   5.5556e-06 prot_Q8TCD5 [extracellular] + pmet_HMR_4082 [mitochondria] => adenosine [mitochondria] + Pi [mitochondria]
   Genes: NT5C

274. (No6)
   9.6117e-07 prot_P21589 [extracellular] + pmet_HMR_4082 [mitochondria] => adenosine [mitochondria] + Pi [mitochondria]
   Genes: NT5E

275. (No7)
   9.6117e-07 prot_Q969T7 [extracellular] + pmet_HMR_4082 [mitochondria] => adenosine [mitochondria] + Pi [mitochondria]
   Genes: NT5C3B

276. (No8)
   5.5556e-06 prot_Q9NYW8 [extracellular] + pmet_HMR_4082 [mitochondria] => adenosine [mitochondria] + Pi [mitochondria]
   Genes: RBAK

277. (No9)
   9.6117e-07 prot_Q96P26 [extracellular] + pmet_HMR_4082 [mitochondria] => adenosine [mitochondria] + Pi [mitochondria]
   Genes: NT5C1B

278. (No10)
   5.5556e-06 prot_Q9NPB1 [extracellular] + pmet_HMR_4082 [mitochondria] => adenosine [mitochondria] + Pi [mitochondria]
   Genes: NT5M

279. (No1)
   ADP [cytosol] + GDP [cytosol] + 2.1368e-06 prot_Q16774 [extracellular] => ATP [cytosol] + GMP [cytosol]
   Genes: GUK1

280. (arm)
   GTP => pmet_HMR_4022  (cytosol)
   Genes: (GUCY1B1 and GUCY1A1) or GUCY2C or ADCY2 or GUCY2F or ADCY7 or ADCY4 or GUCY2D or ADCY3 or ADCY10 or GUCY1A2 or ADCY8 or NPR2 or ADCY9 or ADCY1 or NPR1 or ADCY5 or ADCY6

281. (No1)
   9.6787e-06 prot_Q02108 [extracellular] + 9.6787e-06 prot_Q02153 [extracellular] + pmet_HMR_4022 [cytosol] => cGMP [cytosol] + PPi [cytosol]
   Genes: GUCY1B1 and GUCY1A1

282. (arm)
   cGMP + H2O => pmet_HMR_4048  (cytosol)
   Genes: PDE4A or PDE8A or PDE6C or PDE4C or ENSG00000112541 or PDE8B or PDE4D or PDE1A or PDE1B or PDE11A or PDE6A or PDE6B or IL18BP or PDE5A or PDE6H or PDE3B or PDE1C or PDE6D or PDE9A or PDE7B or PDE3A or PDE4B or PDE6G or PDE2A or PDE7A

283. (No1)
   0.00023343 prot_P27815 [extracellular] + pmet_HMR_4048 [cytosol] => GMP [cytosol] + H+ [cytosol]
   Genes: PDE4A

284. (No2)
   0.00023343 prot_O60658 [extracellular] + pmet_HMR_4048 [cytosol] => GMP [cytosol] + H+ [cytosol]
   Genes: PDE8A

285. (No3)
   0.00012626 prot_P51160 [extracellular] + pmet_HMR_4048 [cytosol] => GMP [cytosol] + H+ [cytosol]
   Genes: PDE6C

286. (No4)
   0.00023343 prot_Q08493 [extracellular] + pmet_HMR_4048 [cytosol] => GMP [cytosol] + H+ [cytosol]
   Genes: PDE4C

287. (No5)
   0.00012626 prot_Q9Y233 [extracellular] + pmet_HMR_4048 [cytosol] => GMP [cytosol] + H+ [cytosol]
   Genes: ENSG00000112541

288. (No6)
   0.00023343 prot_O95263 [extracellular] + pmet_HMR_4048 [cytosol] => GMP [cytosol] + H+ [cytosol]
   Genes: PDE8B

289. (No7)
   0.00023343 prot_Q08499 [extracellular] + pmet_HMR_4048 [cytosol] => GMP [cytosol] + H+ [cytosol]
   Genes: PDE4D

290. (No8)
   4.1646e-07 prot_P54750 [extracellular] + pmet_HMR_4048 [cytosol] => GMP [cytosol] + H+ [cytosol]
   Genes: PDE1A

291. (No9)
   4.1646e-07 prot_Q01064 [extracellular] + pmet_HMR_4048 [cytosol] => GMP [cytosol] + H+ [cytosol]
   Genes: PDE1B

292. (No10)
   0.00012626 prot_Q9HCR9 [extracellular] + pmet_HMR_4048 [cytosol] => GMP [cytosol] + H+ [cytosol]
   Genes: PDE11A

293. (No11)
   0.00012626 prot_P16499 [extracellular] + pmet_HMR_4048 [cytosol] => GMP [cytosol] + H+ [cytosol]
   Genes: PDE6A

294. (No12)
   0.00012626 prot_P35913 [extracellular] + pmet_HMR_4048 [cytosol] => GMP [cytosol] + H+ [cytosol]
   Genes: PDE6B

295. (No13)
   0.00012626 prot_O95998 [extracellular] + pmet_HMR_4048 [cytosol] => GMP [cytosol] + H+ [cytosol]
   Genes: IL18BP

296. (No14)
   0.00012626 prot_O76074 [extracellular] + pmet_HMR_4048 [cytosol] => GMP [cytosol] + H+ [cytosol]
   Genes: PDE5A

297. (No15)
   0.00012626 prot_Q13956 [extracellular] + pmet_HMR_4048 [cytosol] => GMP [cytosol] + H+ [cytosol]
   Genes: PDE6H

298. (No16)
   4.1646e-07 prot_Q13370 [extracellular] + pmet_HMR_4048 [cytosol] => GMP [cytosol] + H+ [cytosol]
   Genes: PDE3B

299. (No17)
   4.1646e-07 prot_Q14123 [extracellular] + pmet_HMR_4048 [cytosol] => GMP [cytosol] + H+ [cytosol]
   Genes: PDE1C

300. (No18)
   0.00012626 prot_O43924 [extracellular] + pmet_HMR_4048 [cytosol] => GMP [cytosol] + H+ [cytosol]
   Genes: PDE6D

301. (No19)
   0.00012626 prot_O76083 [extracellular] + pmet_HMR_4048 [cytosol] => GMP [cytosol] + H+ [cytosol]
   Genes: PDE9A

302. (No20)
   0.00023343 prot_Q9NP56 [extracellular] + pmet_HMR_4048 [cytosol] => GMP [cytosol] + H+ [cytosol]
   Genes: PDE7B

303. (No21)
   4.1646e-07 prot_Q14432 [extracellular] + pmet_HMR_4048 [cytosol] => GMP [cytosol] + H+ [cytosol]
   Genes: PDE3A

304. (No22)
   0.00023343 prot_Q07343 [extracellular] + pmet_HMR_4048 [cytosol] => GMP [cytosol] + H+ [cytosol]
   Genes: PDE4B

305. (No23)
   0.00012626 prot_P18545 [extracellular] + pmet_HMR_4048 [cytosol] => GMP [cytosol] + H+ [cytosol]
   Genes: PDE6G

306. (No24)
   4.1646e-07 prot_O00408 [extracellular] + pmet_HMR_4048 [cytosol] => GMP [cytosol] + H+ [cytosol]
   Genes: PDE2A

307. (No25)
   0.00023343 prot_Q13946 [extracellular] + pmet_HMR_4048 [cytosol] => GMP [cytosol] + H+ [cytosol]
   Genes: PDE7A

308. (No2)
   9.6787e-06 prot_P25092 [extracellular] + pmet_HMR_4022 [cytosol] => cGMP [cytosol] + PPi [cytosol]
   Genes: GUCY2C

309. (No3)
   8.1699e-06 prot_Q08462 [extracellular] + pmet_HMR_4022 [cytosol] => cGMP [cytosol] + PPi [cytosol]
   Genes: ADCY2

310. (No4)
   9.6787e-06 prot_P51841 [extracellular] + pmet_HMR_4022 [cytosol] => cGMP [cytosol] + PPi [cytosol]
   Genes: GUCY2F

311. (No5)
   8.1699e-06 prot_P51828 [extracellular] + pmet_HMR_4022 [cytosol] => cGMP [cytosol] + PPi [cytosol]
   Genes: ADCY7

312. (No6)
   8.1699e-06 prot_Q8NFM4 [extracellular] + pmet_HMR_4022 [cytosol] => cGMP [cytosol] + PPi [cytosol]
   Genes: ADCY4

313. (No7)
   9.6787e-06 prot_Q02846 [extracellular] + pmet_HMR_4022 [cytosol] => cGMP [cytosol] + PPi [cytosol]
   Genes: GUCY2D

314. (No8)
   8.1699e-06 prot_O60266 [extracellular] + pmet_HMR_4022 [cytosol] => cGMP [cytosol] + PPi [cytosol]
   Genes: ADCY3

315. (No9)
   8.1699e-06 prot_Q96PN6 [extracellular] + pmet_HMR_4022 [cytosol] => cGMP [cytosol] + PPi [cytosol]
   Genes: ADCY10

316. (No10)
   9.6787e-06 prot_P33402 [extracellular] + pmet_HMR_4022 [cytosol] => cGMP [cytosol] + PPi [cytosol]
   Genes: GUCY1A2

317. (No11)
   8.1699e-06 prot_P40145 [extracellular] + pmet_HMR_4022 [cytosol] => cGMP [cytosol] + PPi [cytosol]
   Genes: ADCY8

318. (No12)
   9.6787e-06 prot_P20594 [extracellular] + pmet_HMR_4022 [cytosol] => cGMP [cytosol] + PPi [cytosol]
   Genes: NPR2

319. (No13)
   8.1699e-06 prot_O60503 [extracellular] + pmet_HMR_4022 [cytosol] => cGMP [cytosol] + PPi [cytosol]
   Genes: ADCY9

320. (No14)
   8.1699e-06 prot_Q08828 [extracellular] + pmet_HMR_4022 [cytosol] => cGMP [cytosol] + PPi [cytosol]
   Genes: ADCY1

321. (No15)
   9.6787e-06 prot_P16066 [extracellular] + pmet_HMR_4022 [cytosol] => cGMP [cytosol] + PPi [cytosol]
   Genes: NPR1

322. (No16)
   8.1699e-06 prot_O95622 [extracellular] + pmet_HMR_4022 [cytosol] => cGMP [cytosol] + PPi [cytosol]
   Genes: ADCY5

323. (No17)
   8.1699e-06 prot_O43306 [extracellular] + pmet_HMR_4022 [cytosol] => cGMP [cytosol] + PPi [cytosol]
   Genes: ADCY6

324. (arm)
   AMP + H2O => pmet_HMR_4080  (cytosol)
   Genes: AMPD2 or AMPD1 or AMPD3

325. (No1)
   pmet_HMR_4080 [cytosol] + 3.1611e-08 prot_Q01433 [extracellular] => IMP [cytosol] + NH3 [cytosol]
   Genes: AMPD2

326. (No2)
   pmet_HMR_4080 [cytosol] + 3.1611e-08 prot_P23109 [extracellular] => IMP [cytosol] + NH3 [cytosol]
   Genes: AMPD1

327. (No3)
   pmet_HMR_4080 [cytosol] + 3.1611e-08 prot_Q01432 [extracellular] => IMP [cytosol] + NH3 [cytosol]
   Genes: AMPD3

328. (No1)
   AMP [cytosol] + PPi [cytosol] + 0.02924 prot_P07741 [extracellular] => adenine [cytosol] + PRPP [cytosol]
   Genes: APRT

329. (No1)
   AMP + PPi + 0.02924 prot_P07741 => adenine + PRPP  (extracellular)
   Genes: APRT

330. (reversible) (No1)
   adenine + PRPP + 9.9206e-05 prot_P07741 => AMP + PPi  (extracellular)
   Genes: APRT

331. (arm)
   GDP + H2O => pmet_HMR_4134  (extracellular)
   Genes: ENTPD2 or ENTPD1 or ENTPD3 or CANT1 or ENTPD5 or ENTPD8 or ENTPD4 or ENTPD6

332. (No1)
   0.030864 prot_Q9Y5L3 + pmet_HMR_4134 => GMP + H+ + Pi  (extracellular)
   Genes: ENTPD2

333. (arm)
   GMP + H2O => pmet_HMR_4450  (extracellular)
   Genes: ACP3 or NT5C2 or NT5C1A or NT5C3A or NT5C or NT5E or NT5C3B or RBAK or NT5C1B or NT5M or NT5C1B-RDH14

334. (No1)
   9.6117e-07 prot_P15309 + pmet_HMR_4450 => guanosine + Pi  (extracellular)
   Genes: ACP3

335. (No2)
   9.6117e-07 prot_P49902 + pmet_HMR_4450 => guanosine + Pi  (extracellular)
   Genes: NT5C2

336. (No3)
   9.6117e-07 prot_Q9BXI3 + pmet_HMR_4450 => guanosine + Pi  (extracellular)
   Genes: NT5C1A

337. (No4)
   9.6117e-07 prot_Q9H0P0 + pmet_HMR_4450 => guanosine + Pi  (extracellular)
   Genes: NT5C3A

338. (No5)
   2.8607e-07 prot_Q8TCD5 + pmet_HMR_4450 => guanosine + Pi  (extracellular)
   Genes: NT5C

339. (No6)
   9.6117e-07 prot_P21589 + pmet_HMR_4450 => guanosine + Pi  (extracellular)
   Genes: NT5E

340. (No7)
   9.6117e-07 prot_Q969T7 + pmet_HMR_4450 => guanosine + Pi  (extracellular)
   Genes: NT5C3B

341. (No8)
   2.8607e-07 prot_Q9NYW8 + pmet_HMR_4450 => guanosine + Pi  (extracellular)
   Genes: RBAK

342. (No9)
   9.6117e-07 prot_Q96P26 + pmet_HMR_4450 => guanosine + Pi  (extracellular)
   Genes: NT5C1B

343. (No10)
   2.8607e-07 prot_Q9NPB1 + pmet_HMR_4450 => guanosine + Pi  (extracellular)
   Genes: NT5M

344. (No2)
   2.6787e-06 prot_P49961 + pmet_HMR_4134 => GMP + H+ + Pi  (extracellular)
   Genes: ENTPD1

345. (No3)
   2.6787e-06 prot_O75355 + pmet_HMR_4134 => GMP + H+ + Pi  (extracellular)
   Genes: ENTPD3

346. (No4)
   1.1671e-06 prot_Q8WVQ1 + pmet_HMR_4134 => GMP + H+ + Pi  (extracellular)
   Genes: CANT1

347. (No5)
   7.2527e-08 prot_O75356 + pmet_HMR_4134 => GMP + H+ + Pi  (extracellular)
   Genes: ENTPD5

348. (No6)
   2.6787e-06 prot_Q5MY95 + pmet_HMR_4134 => GMP + H+ + Pi  (extracellular)
   Genes: ENTPD8

349. (No7)
   1.1671e-06 prot_Q9Y227 + pmet_HMR_4134 => GMP + H+ + Pi  (extracellular)
   Genes: ENTPD4

350. (No8)
   1.1671e-06 prot_O75354 + pmet_HMR_4134 => GMP + H+ + Pi  (extracellular)
   Genes: ENTPD6

351. (No1)
   ADP [mitochondria] + GDP [mitochondria] + 2.1368e-06 prot_Q16774 [extracellular] => ATP [mitochondria] + GMP [mitochondria]
   Genes: GUK1

352. HMR_4451, EC 2.7.1.73
   ADP + GMP + H+ => ATP + guanosine  (mitochondria)

353. (reversible) (No1)
   ATP [mitochondria] + GMP [mitochondria] + 1.8519e-07 prot_Q16774 [extracellular] => ADP [mitochondria] + GDP [mitochondria]
   Genes: GUK1

354. (No1)
   GTP [cytosol] + H2O [cytosol] + 4.2735e-07 prot_Q9BY32 [extracellular] => GMP [cytosol] + H+ [cytosol] + PPi [cytosol]
   Genes: ITPA

355. (arm)
   GDP + H+ + PEP => pmet_HMR_4171  (cytosol)
   Genes: PKM or PKLR or ENSG00000262785

356. (No1)
   2.5253e-06 prot_P14618 [extracellular] + pmet_HMR_4171 [cytosol] => GTP [cytosol] + pyruvate [cytosol]
   Genes: PKM

357. (No2)
   2.5253e-06 prot_P30613 [extracellular] + pmet_HMR_4171 [cytosol] => GTP [cytosol] + pyruvate [cytosol]
   Genes: PKLR

358. (arm)
   H2O + ITP => pmet_HMR_4290  (extracellular)
   Genes: ENTPD1 or ENTPD3 or ENTPD8

359. (No1)
   2.638e-06 prot_P49961 + pmet_HMR_4290 => H+ + IDP + Pi  (extracellular)
   Genes: ENTPD1

360. (No2)
   2.638e-06 prot_O75355 + pmet_HMR_4290 => H+ + IDP + Pi  (extracellular)
   Genes: ENTPD3

361. (No3)
   2.638e-06 prot_Q5MY95 + pmet_HMR_4290 => H+ + IDP + Pi  (extracellular)
   Genes: ENTPD8

362. (arm)
   ATP + thioredoxin => pmet_HMR_4611  (cytosol)
   Genes: RRM2B or TXN or RRM1 or RRM2

363. (No1)
   pmet_HMR_4611 [cytosol] + 0.00095785 prot_Q7LG56 [extracellular] => dATP [cytosol] + H2O [cytosol] + oxidized thioredoxin [cytosol]
   Genes: RRM2B

364. (arm)
   dATP + glucose => pmet_HMR_4487  (cytosol)
   Genes: HKDC1 or HK1 or HK2 or HK3

365. (No1)
   2.7503e-06 prot_Q2TB90 [extracellular] + pmet_HMR_4487 [cytosol] => dADP [cytosol] + glucose-6-phosphate [cytosol] + H+ [cytosol]
   Genes: HKDC1

366. (arm)
   dADP + H+ + PEP => pmet_HMR_4421  (cytosol)
   Genes: PKM or PKLR or ENSG00000262785

367. (No1)
   2.3501e-07 prot_P14618 [extracellular] + pmet_HMR_4421 [cytosol] => dATP [cytosol] + pyruvate [cytosol]
   Genes: PKM

368. (arm)
   dATP + fructose => pmet_HMR_4489  (cytosol)
   Genes: HKDC1 or HK1 or HK2 or HK3

369. (No1)
   2.7503e-06 prot_Q2TB90 [extracellular] + pmet_HMR_4489 [cytosol] => dADP [cytosol] + fructose-6-phosphate [cytosol] + H+ [cytosol]
   Genes: HKDC1

370. (arm)
   ADP + dADP => pmet_HMR_4480  (cytosol)
   Genes: AK2 or ACADVL or AK6 or ACOX3 or AK1 or ACADM or AK7 or AK3 or ACAD8 or AK5 or AK9 or AK4 or AK8 or ACAD9

371. (No1)
   3.5476e-07 prot_P54819 [extracellular] + pmet_HMR_4480 [cytosol] => ATP [cytosol] + dAMP [cytosol]
   Genes: AK2

372. (arm)
   dAMP + H2O => pmet_HMR_4632  (cytosol)
   Genes: ACP3 or NT5C2 or NT5C1A or NT5C3A or NT5C or NT5E or NT5C3B or RBAK or NT5C1B or NT5M or NT5C1B-RDH14

373. (No1)
   9.6117e-07 prot_P15309 [extracellular] + pmet_HMR_4632 [cytosol] => deoxyadenosine [cytosol] + Pi [cytosol]
   Genes: ACP3

374. (No2)
   9.6117e-07 prot_P49902 [extracellular] + pmet_HMR_4632 [cytosol] => deoxyadenosine [cytosol] + Pi [cytosol]
   Genes: NT5C2

375. (No3)
   9.6117e-07 prot_Q9BXI3 [extracellular] + pmet_HMR_4632 [cytosol] => deoxyadenosine [cytosol] + Pi [cytosol]
   Genes: NT5C1A

376. (No4)
   9.6117e-07 prot_Q9H0P0 [extracellular] + pmet_HMR_4632 [cytosol] => deoxyadenosine [cytosol] + Pi [cytosol]
   Genes: NT5C3A

377. (No5)
   2.8607e-07 prot_Q8TCD5 [extracellular] + pmet_HMR_4632 [cytosol] => deoxyadenosine [cytosol] + Pi [cytosol]
   Genes: NT5C

378. (No6)
   9.6117e-07 prot_P21589 [extracellular] + pmet_HMR_4632 [cytosol] => deoxyadenosine [cytosol] + Pi [cytosol]
   Genes: NT5E

379. (No7)
   9.6117e-07 prot_Q969T7 [extracellular] + pmet_HMR_4632 [cytosol] => deoxyadenosine [cytosol] + Pi [cytosol]
   Genes: NT5C3B

380. (No8)
   2.8607e-07 prot_Q9NYW8 [extracellular] + pmet_HMR_4632 [cytosol] => deoxyadenosine [cytosol] + Pi [cytosol]
   Genes: RBAK

381. (No9)
   9.6117e-07 prot_Q96P26 [extracellular] + pmet_HMR_4632 [cytosol] => deoxyadenosine [cytosol] + Pi [cytosol]
   Genes: NT5C1B

382. (No10)
   2.8607e-07 prot_Q9NPB1 [extracellular] + pmet_HMR_4632 [cytosol] => deoxyadenosine [cytosol] + Pi [cytosol]
   Genes: NT5M

383. (reversible) (arm)
   ATP + dAMP => pmet_HMR_4480_REV  (cytosol)
   Genes: AK2 or ACADVL or AK6 or ACOX3 or AK1 or ACADM or AK7 or AK3 or ACAD8 or AK5 or AK9 or AK4 or AK8 or ACAD9

384. (reversible) (No1)
   3.1584e-07 prot_P54819 [extracellular] + pmet_HMR_4480_REV [cytosol] => ADP [cytosol] + dADP [cytosol]
   Genes: AK2

385. (reversible) (arm)
   ATP + dADP => pmet_HMR_4044_REV  (cytosol)
   Genes: NME1-NME2 or NME3 or NME4 or NME5 or NME7 or NME6 or NME1 or NME2

386. (reversible) (No1)
   1.0522e-06 prot_Q13232 [extracellular] + pmet_HMR_4044_REV [cytosol] => ADP [cytosol] + dATP [cytosol]
   Genes: NME3

387. (arm)
   dATP + mannose => pmet_HMR_4493  (cytosol)
   Genes: HKDC1 or HK1 or HK2 or HK3

388. (No1)
   2.7503e-06 prot_Q2TB90 [extracellular] + pmet_HMR_4493 [cytosol] => dADP [cytosol] + H+ [cytosol] + mannose-6-phosphate [cytosol]
   Genes: HKDC1

389. (No2)
   2.7503e-06 prot_P19367 [extracellular] + pmet_HMR_4493 [cytosol] => dADP [cytosol] + H+ [cytosol] + mannose-6-phosphate [cytosol]
   Genes: HK1

390. (No3)
   2.7503e-06 prot_P52789 [extracellular] + pmet_HMR_4493 [cytosol] => dADP [cytosol] + H+ [cytosol] + mannose-6-phosphate [cytosol]
   Genes: HK2

391. (No4)
   2.7503e-06 prot_P52790 [extracellular] + pmet_HMR_4493 [cytosol] => dADP [cytosol] + H+ [cytosol] + mannose-6-phosphate [cytosol]
   Genes: HK3

392. (arm)
   dATP + glucosamine => pmet_HMR_4496  (cytosol)
   Genes: HKDC1 or HK1 or HK2 or HK3

393. (No1)
   2.7503e-06 prot_Q2TB90 [extracellular] + pmet_HMR_4496 [cytosol] => dADP [cytosol] + glucosamine-6-phosphate [cytosol] + H+ [cytosol]
   Genes: HKDC1

394. (No2)
   2.7503e-06 prot_P19367 [extracellular] + pmet_HMR_4496 [cytosol] => dADP [cytosol] + glucosamine-6-phosphate [cytosol] + H+ [cytosol]
   Genes: HK1

395. (No3)
   2.7503e-06 prot_P52789 [extracellular] + pmet_HMR_4496 [cytosol] => dADP [cytosol] + glucosamine-6-phosphate [cytosol] + H+ [cytosol]
   Genes: HK2

396. (No4)
   2.7503e-06 prot_P52790 [extracellular] + pmet_HMR_4496 [cytosol] => dADP [cytosol] + glucosamine-6-phosphate [cytosol] + H+ [cytosol]
   Genes: HK3

397. (arm)
   ADP + dATP => pmet_HMR_4044  (cytosol)
   Genes: NME1-NME2 or NME3 or NME4 or NME5 or NME7 or NME6 or NME1 or NME2

398. (No1)
   1.9841e-07 prot_Q13232 [extracellular] + pmet_HMR_4044 [cytosol] => ATP [cytosol] + dADP [cytosol]
   Genes: NME3

399. (No2)
   1.9841e-07 prot_O00746 [extracellular] + pmet_HMR_4044 [cytosol] => ATP [cytosol] + dADP [cytosol]
   Genes: NME4

400. (No3)
   1.9841e-07 prot_P56597 [extracellular] + pmet_HMR_4044 [cytosol] => ATP [cytosol] + dADP [cytosol]
   Genes: NME5

401. (No4)
   1.9841e-07 prot_Q9Y5B8 [extracellular] + pmet_HMR_4044 [cytosol] => ATP [cytosol] + dADP [cytosol]
   Genes: NME7

402. (No5)
   1.9841e-07 prot_O75414 [extracellular] + pmet_HMR_4044 [cytosol] => ATP [cytosol] + dADP [cytosol]
   Genes: NME6

403. (No6)
   1.9841e-07 prot_P15531 [extracellular] + pmet_HMR_4044 [cytosol] => ATP [cytosol] + dADP [cytosol]
   Genes: NME1

404. (No7)
   1.9841e-07 prot_P22392 [extracellular] + pmet_HMR_4044 [cytosol] => ATP [cytosol] + dADP [cytosol]
   Genes: NME2

405. (reversible) (No2)
   1.0522e-06 prot_O00746 [extracellular] + pmet_HMR_4044_REV [cytosol] => ADP [cytosol] + dATP [cytosol]
   Genes: NME4

406. (reversible) (No3)
   1.0522e-06 prot_P56597 [extracellular] + pmet_HMR_4044_REV [cytosol] => ADP [cytosol] + dATP [cytosol]
   Genes: NME5

407. (reversible) (No4)
   1.0522e-06 prot_Q9Y5B8 [extracellular] + pmet_HMR_4044_REV [cytosol] => ADP [cytosol] + dATP [cytosol]
   Genes: NME7

408. (reversible) (No5)
   1.0522e-06 prot_O75414 [extracellular] + pmet_HMR_4044_REV [cytosol] => ADP [cytosol] + dATP [cytosol]
   Genes: NME6

409. (reversible) (No6)
   1.0522e-06 prot_P15531 [extracellular] + pmet_HMR_4044_REV [cytosol] => ADP [cytosol] + dATP [cytosol]
   Genes: NME1

410. (reversible) (No7)
   1.0522e-06 prot_P22392 [extracellular] + pmet_HMR_4044_REV [cytosol] => ADP [cytosol] + dATP [cytosol]
   Genes: NME2

411. (reversible) (No2)
   6.825e-06 prot_P49748 [extracellular] + pmet_HMR_4480_REV [cytosol] => ADP [cytosol] + dADP [cytosol]
   Genes: ACADVL

412. (reversible) (No3)
   3.1584e-07 prot_Q9Y3D8 [extracellular] + pmet_HMR_4480_REV [cytosol] => ADP [cytosol] + dADP [cytosol]
   Genes: AK6

413. (reversible) (No4)
   12.8601 prot_O15254 [extracellular] + pmet_HMR_4480_REV [cytosol] => ADP [cytosol] + dADP [cytosol]
   Genes: ACOX3

414. (reversible) (No5)
   3.1584e-07 prot_P00568 [extracellular] + pmet_HMR_4480_REV [cytosol] => ADP [cytosol] + dADP [cytosol]
   Genes: AK1

415. (reversible) (No6)
   1.4468e-05 prot_P11310 [extracellular] + pmet_HMR_4480_REV [cytosol] => ADP [cytosol] + dADP [cytosol]
   Genes: ACADM

416. (reversible) (No7)
   3.1584e-07 prot_Q96M32 [extracellular] + pmet_HMR_4480_REV [cytosol] => ADP [cytosol] + dADP [cytosol]
   Genes: AK7

417. (reversible) (No8)
   2.3742e-06 prot_Q9UIJ7 [extracellular] + pmet_HMR_4480_REV [cytosol] => ADP [cytosol] + dADP [cytosol]
   Genes: AK3

418. (reversible) (No9)
   2.8637e-08 prot_Q9UKU7 [extracellular] + pmet_HMR_4480_REV [cytosol] => ADP [cytosol] + dADP [cytosol]
   Genes: ACAD8

419. (reversible) (No10)
   3.1584e-07 prot_Q9Y6K8 [extracellular] + pmet_HMR_4480_REV [cytosol] => ADP [cytosol] + dADP [cytosol]
   Genes: AK5

420. (reversible) (No11)
   5.5556e-07 prot_Q5TCS8 [extracellular] + pmet_HMR_4480_REV [cytosol] => ADP [cytosol] + dADP [cytosol]
   Genes: AK9

421. (reversible) (No12)
   1.0522e-06 prot_P27144 [extracellular] + pmet_HMR_4480_REV [cytosol] => ADP [cytosol] + dADP [cytosol]
   Genes: AK4

422. (reversible) (No13)
   3.1584e-07 prot_Q96MA6 [extracellular] + pmet_HMR_4480_REV [cytosol] => ADP [cytosol] + dADP [cytosol]
   Genes: AK8

423. (reversible) (No14)
   2.8637e-08 prot_Q9H845 [extracellular] + pmet_HMR_4480_REV [cytosol] => ADP [cytosol] + dADP [cytosol]
   Genes: ACAD9

424. (No2)
   pmet_HMR_4480 [cytosol] + 6.825e-06 prot_P49748 [extracellular] => ATP [cytosol] + dAMP [cytosol]
   Genes: ACADVL

425. (No3)
   3.5476e-07 prot_Q9Y3D8 [extracellular] + pmet_HMR_4480 [cytosol] => ATP [cytosol] + dAMP [cytosol]
   Genes: AK6

426. (No4)
   pmet_HMR_4480 [cytosol] + 12.8601 prot_O15254 [extracellular] => ATP [cytosol] + dAMP [cytosol]
   Genes: ACOX3